Pathway: Biosynthesis of secondary metabolites - Bacillus spizizenii TU-B-10 (part 1 of 3)
KEGG pathway bst01110
Organism: Bacillus spizizenii TU-B-10 (Prokaryotes > Bacteria > Bacilli > Bacillus)
Projected from a reference pathway through KEGG orthologs, so not all of it need apply to this organism.
Class: Pathway map

## Valine/isoleucine biosynthesis, pyruvate => valine / 2-oxobutanoate => isoleucine (module M00019, complete in this genome)
(1) Pyruvate <=> (S)-2-Acetolactate. (S)-2-Acetolactate + CO2 <=> 2 Pyruvate (R00226, EC 2.2.1.6). Catalysed by acetolactate synthase I/II/III large subunit: ilvB (GYO_3076), alsS (GYO_3960); acetolactate synthase I/III small subunit: ilvN (GYO_3075).
(2) (S)-2-Acetolactate <=> 3-Hydroxy-3-methyl-2-oxobutanoic acid (R05071, EC 1.1.1.86). Catalysed by ketol-acid reductoisomerase: ilvC (GYO_3074).
(3) 3-Hydroxy-3-methyl-2-oxobutanoic acid <=> (R)-2,3-Dihydroxy-3-methylbutanoate. (R)-2,3-Dihydroxy-3-methylbutanoate + NADP+ <=> 3-Hydroxy-3-methyl-2-oxobutanoic acid + NADPH + H+ (R04440, EC 1.1.1.86). Catalysed by ketol-acid reductoisomerase: ilvC.
  Alternative to steps 2-3: (S)-2-Acetolactate => (R)-2,3-Dihydroxy-3-methylbutanoate. (R)-2,3-Dihydroxy-3-methylbutanoate + NADP+ <=> (S)-2-Acetolactate + NADPH + H+ (R04439, EC 1.1.1.86). Catalysed by ketol-acid reductoisomerase: ilvC.
(4) (R)-2,3-Dihydroxy-3-methylbutanoate <=> 3-Methyl-2-oxobutanoic acid. (R)-2,3-Dihydroxy-3-methylbutanoate <=> 3-Methyl-2-oxobutanoic acid + H2O (R04441, EC 4.2.1.9). Catalysed by dihydroxy-acid dehydratase: ilvD (GYO_2410).
(5) 3-Methyl-2-oxobutanoic acid <=> L-Valine. L-Valine + 2-Oxoglutarate <=> 3-Methyl-2-oxobutanoic acid + L-Glutamate (R01214, EC 2.6.1.42). Catalysed by branched-chain amino acid aminotransferase: GYO_0437, GYO_4256.
(6) New starting compound: 2-Oxobutanoate <=> (S)-2-Aceto-2-hydroxybutanoate. Pyruvate + 2-Oxobutanoate <=> (S)-2-Aceto-2-hydroxybutanoate + CO2 (R08648, EC 2.2.1.6). Catalysed by acetolactate synthase I/II/III large subunit: ilvB, alsS; acetolactate synthase I/III small subunit: ilvN.
(7) (S)-2-Aceto-2-hydroxybutanoate <=> (R)-3-Hydroxy-3-methyl-2-oxopentanoate (R05069, EC 1.1.1.86). Catalysed by ketol-acid reductoisomerase: ilvC.
(8) (R)-3-Hydroxy-3-methyl-2-oxopentanoate <=> (R)-2,3-Dihydroxy-3-methylpentanoate. (R)-2,3-Dihydroxy-3-methylpentanoate + NADP+ <=> (R)-3-Hydroxy-3-methyl-2-oxopentanoate + NADPH + H+ (R05068, EC 1.1.1.86). Catalysed by ketol-acid reductoisomerase: ilvC.
(9) (R)-2,3-Dihydroxy-3-methylpentanoate <=> (S)-3-Methyl-2-oxopentanoic acid. (R)-2,3-Dihydroxy-3-methylpentanoate <=> (S)-3-Methyl-2-oxopentanoic acid + H2O (R05070, EC 4.2.1.9). Catalysed by dihydroxy-acid dehydratase: ilvD.
(10) (S)-3-Methyl-2-oxopentanoic acid <=> L-Isoleucine. L-Isoleucine + 2-Oxoglutarate <=> (S)-3-Methyl-2-oxopentanoic acid + L-Glutamate (R02199, EC 2.6.1.42). Catalysed by branched-chain amino acid aminotransferase: GYO_0437, GYO_4256.

## Histidine biosynthesis, PRPP => histidine (module M00026, complete in this genome)
(1) 5-Phospho-alpha-D-ribose 1-diphosphate <=> 1-(5-Phospho-D-ribosyl)-ATP. 1-(5-Phospho-D-ribosyl)-ATP + Diphosphate <=> ATP + 5-Phospho-alpha-D-ribose 1-diphosphate (R01071, EC 2.4.2.17). Catalysed by ATP phosphoribosyltransferase: hisG (GYO_3829); ATP phosphoribosyltransferase regulatory subunit: GYO_3830.
(2) 1-(5-Phospho-D-ribosyl)-ATP <=> Phosphoribosyl-AMP. 1-(5-Phospho-D-ribosyl)-ATP + H2O <=> Phosphoribosyl-AMP + Diphosphate (R04035, EC 3.6.1.31). Catalysed by phosphoribosyl-AMP cyclohydrolase / phosphoribosyl-ATP pyrophosphohydrolase: GYO_3823.
(3) Phosphoribosyl-AMP <=> 5-(5-Phospho-D-ribosylaminoformimino)-1-(5-phosphoribosyl)-imidazole-4-carboxamide. Phosphoribosyl-AMP + H2O <=> 5-(5-Phospho-D-ribosylaminoformimino)-1-(5-phosphoribosyl)-imidazole-4-carboxamide (R04037, EC 3.5.4.19). Catalysed by phosphoribosyl-AMP cyclohydrolase / phosphoribosyl-ATP pyrophosphohydrolase: GYO_3823.
(4) 5-(5-Phospho-D-ribosylaminoformimino)-1-(5-phosphoribosyl)-imidazole-4-carboxamide <=> N-(5'-Phospho-D-1'-ribulosylformimino)-5-amino-1-(5''-phospho-D-ribosyl)-4-imidazolecarboxamide (R04640, EC 5.3.1.16). Catalysed by phosphoribosylformimino-5-aminoimidazole carboxamide ribotide isomerase: hisA (GYO_3825).
(5) N-(5'-Phospho-D-1'-ribulosylformimino)-5-amino-1-(5''-phospho-D-ribosyl)-4-imidazolecarboxamide <=> D-erythro-1-(Imidazol-4-yl)glycerol 3-phosphate. N-(5'-Phospho-D-1'-ribulosylformimino)-5-amino-1-(5''-phospho-D-ribosyl)-4-imidazolecarboxamide + L-Glutamine <=> D-erythro-1-(Imidazol-4-yl)glycerol 3-phosphate + 1-(5'-Phosphoribosyl)-5-amino-4-imidazolecarboxamide + L-Glutamate (R04558, EC 4.3.2.10). Catalysed by imidazole glycerol-phosphate synthase subunit HisF: hisF (GYO_3824); imidazole glycerol-phosphate synthase subunit HisH: hisH (GYO_3826).
(6) D-erythro-1-(Imidazol-4-yl)glycerol 3-phosphate <=> 3-(Imidazol-4-yl)-2-oxopropyl phosphate. D-erythro-1-(Imidazol-4-yl)glycerol 3-phosphate <=> 3-(Imidazol-4-yl)-2-oxopropyl phosphate + H2O (R03457, EC 4.2.1.19). Catalysed by imidazoleglycerol-phosphate dehydratase: hisB (GYO_3827).
(7) 3-(Imidazol-4-yl)-2-oxopropyl phosphate <=> L-Histidinol phosphate. L-Histidinol phosphate + 2-Oxoglutarate <=> 3-(Imidazol-4-yl)-2-oxopropyl phosphate + L-Glutamate (R03243, EC 2.6.1.9). Catalysed by histidinol-phosphate aminotransferase: hisC (GYO_2489).
(8) L-Histidinol phosphate <=> L-Histidinol. L-Histidinol phosphate + H2O <=> L-Histidinol + Orthophosphate (R03013, EC 3.1.3.15). Catalysed by histidinol-phosphatase (PHP family): GYO_3208.
(9) L-Histidinol <=> L-Histidinal. L-Histidinol + NAD+ <=> L-Histidinal + NADH + H+ (R03012, EC 1.1.1.23). Catalysed by histidinol dehydrogenase: hisD (GYO_3828).
(10) L-Histidinal <=> L-Histidine. L-Histidinal + H2O + NAD+ <=> L-Histidine + NADH + H+ (R01163, EC 1.1.1.23). Catalysed by histidinol dehydrogenase: hisD.

## Riboflavin biosynthesis, plants and bacteria, GTP => riboflavin/FMN/FAD (module M00125, complete in this genome)
(1) GTP <=> 2,5-Diamino-6-(5-phospho-D-ribosylamino)pyrimidin-4(3H)-one. GTP + 4 H2O <=> Formate + 2,5-Diamino-6-(5-phospho-D-ribosylamino)pyrimidin-4(3H)-one + 2 Orthophosphate (R00425, EC 3.5.4.25). Catalysed by 3,4-dihydroxy 2-butanone 4-phosphate synthase / GTP cyclohydrolase II: ribA (GYO_2559).
(2) 2,5-Diamino-6-(5-phospho-D-ribosylamino)pyrimidin-4(3H)-one <=> 5-Amino-6-(5'-phosphoribosylamino)uracil. 2,5-Diamino-6-(5-phospho-D-ribosylamino)pyrimidin-4(3H)-one + H2O <=> 5-Amino-6-(5'-phosphoribosylamino)uracil + Ammonia (R03459, EC 3.5.4.26). Catalysed by diaminohydroxyphosphoribosylaminopyrimidine deaminase / 5-amino-6-(5-phosphoribosylamino)uracil reductase: ribD (GYO_2561).
(3) 5-Amino-6-(5'-phosphoribosylamino)uracil <=> 5-Amino-6-(5'-phospho-D-ribitylamino)uracil. 5-Amino-6-(5'-phospho-D-ribitylamino)uracil + NADP+ <=> 5-Amino-6-(5'-phosphoribosylamino)uracil + NADPH + H+ (R03458, EC 1.1.1.193). Catalysed by diaminohydroxyphosphoribosylaminopyrimidine deaminase / 5-amino-6-(5-phosphoribosylamino)uracil reductase: ribD.
(4) 5-Amino-6-(5'-phospho-D-ribitylamino)uracil <=> 5-Amino-6-(1-D-ribitylamino)uracil. 5-Amino-6-(5'-phospho-D-ribitylamino)uracil + H2O <=> 5-Amino-6-(1-D-ribitylamino)uracil + Orthophosphate (R07280, EC 3.1.3.104). Catalysed by 5-amino-6-(5-phospho-D-ribitylamino)uracil phosphatase: GYO_0622, GYO_1416, GYO_3944.
(5) New starting compound: D-Ribulose 5-phosphate <=> L-3,4-Dihydroxybutan-2-one 4-phosphate. D-Ribulose 5-phosphate <=> L-3,4-Dihydroxybutan-2-one 4-phosphate + Formate (R07281, EC 4.1.99.12). Catalysed by 3,4-dihydroxy 2-butanone 4-phosphate synthase / GTP cyclohydrolase II: ribA.
(6) 5-Amino-6-(1-D-ribitylamino)uracil + L-3,4-Dihydroxybutan-2-one 4-phosphate <=> 6,7-Dimethyl-8-(D-ribityl)lumazine. 5-Amino-6-(1-D-ribitylamino)uracil + L-3,4-Dihydroxybutan-2-one 4-phosphate <=> 6,7-Dimethyl-8-(D-ribityl)lumazine + 2 H2O + Orthophosphate (R04457, EC 2.5.1.78). Catalysed by 6,7-dimethyl-8-ribityllumazine synthase: ribH (GYO_2558).
(7) 6,7-Dimethyl-8-(D-ribityl)lumazine <=> Riboflavin. 2 6,7-Dimethyl-8-(D-ribityl)lumazine <=> Riboflavin + 5-Amino-6-(1-D-ribitylamino)uracil (R00066, EC 2.5.1.9). Catalysed by riboflavin synthase: ribE (GYO_2560).
(8) Riboflavin <=> FMN. ATP + Riboflavin <=> ADP + FMN (R00549, EC 2.7.1.26). Catalysed by riboflavin kinase / FMN adenylyltransferase: ribF (GYO_2024).
(9) FMN <=> FAD. ATP + FMN <=> Diphosphate + FAD (R00161, EC 2.7.7.2). Catalysed by riboflavin kinase / FMN adenylyltransferase: ribF.

## Menaquinone biosynthesis, chorismate (+ polyprenyl-PP) => menaquinol (module M00116, complete in this genome)
(1) Chorismate <=> Isochorismate (R01717, EC 5.4.4.2). Catalysed by isochorismate synthase: GYO_3490; menaquinone-specific isochorismate synthase: GYO_3337.
(2) Isochorismate <=> 2-Succinyl-5-enolpyruvyl-6-hydroxy-3-cyclohexene-1-carboxylate. Isochorismate + 2-Oxoglutarate <=> 2-Succinyl-5-enolpyruvyl-6-hydroxy-3-cyclohexene-1-carboxylate + CO2 (R08165, EC 2.2.1.9). Catalysed by 2-succinyl-5-enolpyruvyl-6-hydroxy-3-cyclohexene-1-carboxylate synthase: menD (GYO_3336).
(3) 2-Succinyl-5-enolpyruvyl-6-hydroxy-3-cyclohexene-1-carboxylate <=> (1R,6R)-6-Hydroxy-2-succinylcyclohexa-2,4-diene-1-carboxylate. 2-Succinyl-5-enolpyruvyl-6-hydroxy-3-cyclohexene-1-carboxylate <=> (1R,6R)-6-Hydroxy-2-succinylcyclohexa-2,4-diene-1-carboxylate + Pyruvate (R08166, EC 4.2.99.20). Catalysed by 2-succinyl-6-hydroxy-2,4-cyclohexadiene-1-carboxylate synthase: GYO_3335.
(4) (1R,6R)-6-Hydroxy-2-succinylcyclohexa-2,4-diene-1-carboxylate <=> 2-Succinylbenzoate. 2-Succinylbenzoate + H2O <=> (1R,6R)-6-Hydroxy-2-succinylcyclohexa-2,4-diene-1-carboxylate (R04031, EC 4.2.1.113). Catalysed by o-succinylbenzoate synthase: menC (GYO_3332).
(5) 2-Succinylbenzoate <=> 2-Succinylbenzoyl-CoA. ATP + 2-Succinylbenzoate + CoA <=> AMP + Diphosphate + 2-Succinylbenzoyl-CoA (R04030, EC 6.2.1.26). Catalysed by o-succinylbenzoate---CoA ligase: menE (GYO_3333).
(6) 2-Succinylbenzoyl-CoA <=> 1,4-Dihydroxy-2-naphthoyl-CoA. 2-Succinylbenzoyl-CoA <=> 1,4-Dihydroxy-2-naphthoyl-CoA + H2O (R07263, EC 4.1.3.36). Catalysed by naphthoate synthase: menB (GYO_3334).
(7) 1,4-Dihydroxy-2-naphthoyl-CoA <=> 1,4-Dihydroxy-2-naphthoate. 1,4-Dihydroxy-2-naphthoyl-CoA + H2O <=> 1,4-Dihydroxy-2-naphthoate + CoA (R07262, EC 3.1.2.28). Catalysed by 1,4-dihydroxy-2-naphthoyl-CoA hydrolase: GYO_3457.
(8) 1,4-Dihydroxy-2-naphthoate + all-trans-Polyprenyl diphosphate <=> Demethylmenaquinol. all-trans-Polyprenyl diphosphate + 1,4-Dihydroxy-2-naphthoate <=> Demethylmenaquinol + Diphosphate + CO2 (R10757, EC 2.5.1.74). Catalysed by 1,4-dihydroxy-2-naphthoate polyprenyltransferase: menA (GYO_4247).
(9) Demethylmenaquinol <=> Menaquinol. Demethylmenaquinol + S-Adenosyl-L-methionine <=> Menaquinol + S-Adenosyl-L-homocysteine (R09736, EC 2.1.1.163). Catalysed by demethylmenaquinone methyltransferase / 2-methoxy-6-polyprenyl-1,4-benzoquinol methylase: menG (GYO_2503).

## C5 isoprenoid biosynthesis, non-mevalonate pathway (module M00096, complete in this genome)
(1) D-Glyceraldehyde 3-phosphate + Pyruvate <=> 1-Deoxy-D-xylulose 5-phosphate. Pyruvate + D-Glyceraldehyde 3-phosphate <=> 1-Deoxy-D-xylulose 5-phosphate + CO2 (R05636, EC 2.2.1.7). Catalysed by 1-deoxy-D-xylulose-5-phosphate synthase: dxs (GYO_2686).
(2) 1-Deoxy-D-xylulose 5-phosphate <=> 2-C-Methyl-D-erythritol 4-phosphate. 2-C-Methyl-D-erythritol 4-phosphate + NADP+ <=> 1-Deoxy-D-xylulose 5-phosphate + NADPH + H+ (R05688, EC 1.1.1.267). Catalysed by 1-deoxy-D-xylulose-5-phosphate reductoisomerase: dxr (GYO_2010).
(3) 2-C-Methyl-D-erythritol 4-phosphate <=> 4-(Cytidine 5'-diphospho)-2-C-methyl-D-erythritol. 2-C-Methyl-D-erythritol 4-phosphate + CTP <=> 4-(Cytidine 5'-diphospho)-2-C-methyl-D-erythritol + Diphosphate (R05633, EC 2.7.7.60). Catalysed by 2-C-methyl-D-erythritol 4-phosphate cytidylyltransferase: ispD (GYO_0116).
(4) 4-(Cytidine 5'-diphospho)-2-C-methyl-D-erythritol <=> 2-Phospho-4-(cytidine 5'-diphospho)-2-C-methyl-D-erythritol. 4-(Cytidine 5'-diphospho)-2-C-methyl-D-erythritol + ATP <=> 2-Phospho-4-(cytidine 5'-diphospho)-2-C-methyl-D-erythritol + ADP (R05634, EC 2.7.1.148). Catalysed by 4-diphosphocytidyl-2-C-methyl-D-erythritol kinase: ispE (GYO_0055).
(5) 2-Phospho-4-(cytidine 5'-diphospho)-2-C-methyl-D-erythritol <=> 2-C-Methyl-D-erythritol 2,4-cyclodiphosphate. 2-Phospho-4-(cytidine 5'-diphospho)-2-C-methyl-D-erythritol <=> 2-C-Methyl-D-erythritol 2,4-cyclodiphosphate + CMP (R05637, EC 4.6.1.12). Catalysed by 2-C-methyl-D-erythritol 2,4-cyclodiphosphate synthase: ispF (GYO_0117).
(6) 2-C-Methyl-D-erythritol 2,4-cyclodiphosphate <=> 1-Hydroxy-2-methyl-2-butenyl 4-diphosphate. 2-C-Methyl-D-erythritol 2,4-cyclodiphosphate + 2 Reduced ferredoxin <=> 1-Hydroxy-2-methyl-2-butenyl 4-diphosphate + H2O + 2 Oxidized ferredoxin (R08689, EC 1.17.7.1). Catalysed by (E)-4-hydroxy-3-methylbut-2-enyl-diphosphate synthase: ispG (GYO_2771). Alternatively: 1-Hydroxy-2-methyl-2-butenyl 4-diphosphate + H2O + Oxidized flavodoxin <=> 2-C-Methyl-D-erythritol 2,4-cyclodiphosphate + Reduced flavodoxin (R10859, EC 1.17.7.3). Catalysed by (E)-4-hydroxy-3-methylbut-2-enyl-diphosphate synthase: ispG.
(7) 1-Hydroxy-2-methyl-2-butenyl 4-diphosphate <=> Isopentenyl diphosphate. 1-Hydroxy-2-methyl-2-butenyl 4-diphosphate + 2 Reduced ferredoxin + 2 H+ <=> Isopentenyl diphosphate + 2 Oxidized ferredoxin + H2O (R05884, EC 1.17.7.4). Catalysed by 4-hydroxy-3-methylbut-2-en-1-yl diphosphate reductase: ispH (GYO_2780).
(8) Isopentenyl diphosphate <=> Dimethylallyl diphosphate (R01123, EC 5.3.3.2). Catalysed by isopentenyl-diphosphate Delta-isomerase: fni (GYO_2518).

## Siroheme biosynthesis, glutamyl-tRNA => siroheme (module M00846, complete in this genome)
(1) L-Glutamyl-tRNA(Glu) <=> (S)-4-Amino-5-oxopentanoate. L-Glutamyl-tRNA(Glu) + NADPH + H+ <=> (S)-4-Amino-5-oxopentanoate + tRNA(Glu) + NADP+ (R04109, EC 1.2.1.70). Catalysed by glutamyl-tRNA reductase: hemA (GYO_3061).
(2) (S)-4-Amino-5-oxopentanoate <=> 5-Aminolevulinate. 5-Aminolevulinate <=> (S)-4-Amino-5-oxopentanoate (R02272, EC 5.4.3.8). Catalysed by glutamate-1-semialdehyde 2,1-aminomutase: GYO_1139, GYO_3056.
(3) 5-Aminolevulinate <=> Porphobilinogen. 2 5-Aminolevulinate <=> Porphobilinogen + 2 H2O (R00036, EC 4.2.1.24). Catalysed by porphobilinogen synthase: hemB (GYO_3057).
(4) Porphobilinogen <=> Hydroxymethylbilane. 4 Porphobilinogen + H2O <=> Hydroxymethylbilane + 4 Ammonia (R00084, EC 2.5.1.61). Catalysed by hydroxymethylbilane synthase: hemC (GYO_3059).
(5) Hydroxymethylbilane <=> Uroporphyrinogen III. Hydroxymethylbilane <=> Uroporphyrinogen III + H2O (R03165, EC 4.2.1.75). Catalysed by uroporphyrinogen-III synthase: GYO_1531, GYO_3058; uroporphyrinogen III methyltransferase / synthase: GYO_0535.
(6) Uroporphyrinogen III <=> Precorrin 2. 2 S-Adenosyl-L-methionine + Uroporphyrinogen III <=> 2 S-Adenosyl-L-homocysteine + Precorrin 2 (R03194, EC 2.1.1.107). Catalysed by uroporphyrin-III C-methyltransferase: cobA (GYO_1910); uroporphyrinogen III methyltransferase / synthase: GYO_0535.
(7) Precorrin 2 <=> Sirohydrochlorin. Precorrin 2 + NAD+ <=> Sirohydrochlorin + NADH + H+ (R03947, EC 1.3.1.76). Catalysed by precorrin-2 dehydrogenase: GYO_1912.
(8) Sirohydrochlorin <=> Siroheme. Siroheme + 2 H+ <=> Fe2+ + Sirohydrochlorin (R02864, EC 4.99.1.4). Catalysed by sirohydrochlorin ferrochelatase: GYO_1911.

## Shikimate pathway, phosphoenolpyruvate + erythrose-4P => chorismate (module M00022, complete in this genome)
(1) Phosphoenolpyruvate + D-Erythrose 4-phosphate <=> 2-Dehydro-3-deoxy-D-arabino-heptonate 7-phosphate. Phosphoenolpyruvate + D-Erythrose 4-phosphate + H2O <=> 2-Dehydro-3-deoxy-D-arabino-heptonate 7-phosphate + Orthophosphate (R01826, EC 2.5.1.54). Catalysed by 3-deoxy-7-phosphoheptulonate synthase / chorismate mutase: aroA (GYO_3223).
(2) 2-Dehydro-3-deoxy-D-arabino-heptonate 7-phosphate <=> 3-Dehydroquinate. 2-Dehydro-3-deoxy-D-arabino-heptonate 7-phosphate <=> 3-Dehydroquinate + Orthophosphate (R03083, EC 4.2.3.4). Catalysed by 3-dehydroquinate synthase: aroB (GYO_2497).
(3) 3-Dehydroquinate <=> 3-Dehydroshikimate. 3-Dehydroquinate <=> 3-Dehydroshikimate + H2O (R03084, EC 4.2.1.10). Catalysed by 3-dehydroquinate dehydratase I: aroC (GYO_2540); 3-dehydroquinate dehydratase II: yqhS (GYO_2707).
(4) 3-Dehydroshikimate <=> Shikimate. Shikimate + NADP+ <=> 3-Dehydroshikimate + NADPH + H+ (R02413, EC 1.1.1.25). Catalysed by shikimate dehydrogenase: aroD (GYO_2836).
(5) Shikimate <=> Shikimate 3-phosphate. ATP + Shikimate <=> ADP + Shikimate 3-phosphate (R02412, EC 2.7.1.71). Catalysed by shikimate kinase: aroK (GYO_0520).
(6) Shikimate 3-phosphate <=> 5-O-(1-Carboxyvinyl)-3-phosphoshikimate. Phosphoenolpyruvate + Shikimate 3-phosphate <=> Orthophosphate + 5-O-(1-Carboxyvinyl)-3-phosphoshikimate (R03460, EC 2.5.1.19). Catalysed by 3-phosphoshikimate 1-carboxyvinyltransferase: aroE (GYO_2487).
(7) 5-O-(1-Carboxyvinyl)-3-phosphoshikimate <=> Chorismate. 5-O-(1-Carboxyvinyl)-3-phosphoshikimate <=> Chorismate + Orthophosphate (R01714, EC 4.2.3.5). Catalysed by chorismate synthase: aroF (GYO_2498).

## Threonine biosynthesis, aspartate => homoserine => threonine (module M00018, complete in this genome)
(1) L-Aspartate <=> 4-Phospho-L-aspartate. ATP + L-Aspartate <=> ADP + 4-Phospho-L-aspartate (R00480, EC 2.7.2.4). Catalysed by aspartate kinase: yclM (GYO_0595), GYO_2032, lysC (GYO_3093).
(2) 4-Phospho-L-aspartate <=> L-Aspartate 4-semialdehyde. L-Aspartate 4-semialdehyde + Orthophosphate + NADP+ <=> 4-Phospho-L-aspartate + NADPH + H+ (R02291, EC 1.2.1.11). Catalysed by aspartate-semialdehyde dehydrogenase: asd (GYO_2031).
(3) L-Aspartate 4-semialdehyde <=> L-Homoserine. L-Homoserine + NAD+ <=> L-Aspartate 4-semialdehyde + NADH + H+ (R01773, EC 1.1.1.3). Catalysed by homoserine dehydrogenase: hom (GYO_3519). Alternatively: L-Homoserine + NADP+ <=> L-Aspartate 4-semialdehyde + NADPH + H+ (R01775, EC 1.1.1.3). Catalysed by homoserine dehydrogenase: hom.
(4) L-Homoserine <=> O-Phospho-L-homoserine. ATP + L-Homoserine <=> ADP + O-Phospho-L-homoserine (R01771, EC 2.7.1.39). Catalysed by homoserine kinase: thrB (GYO_3517).
(5) O-Phospho-L-homoserine <=> L-Threonine. O-Phospho-L-homoserine + H2O <=> L-Threonine + Orthophosphate (R01466, EC 4.2.3.1). Catalysed by threonine synthase: GYO_2852, GYO_3518.

## Bacilysin biosynthesis, prephenate => bacilysin (module M00787, complete in this genome)
(1) Prephenate <=> 3-[(4R)-4-Hydroxycyclohexa-1,5-dien-1-yl]-2-oxopropanoate. Prephenate <=> 3-[(4R)-4-Hydroxycyclohexa-1,5-dien-1-yl]-2-oxopropanoate + CO2 (R10934, EC 4.1.1.100). Catalysed by prephenate decarboxylase: GYO_4160.
(2) 3-[(4R)-4-Hydroxycyclohexa-1,5-dien-1-yl]-2-oxopropanoate <=> 3-[(1E,4R)-4-Hydroxycyclohex-2-en-1-ylidene]-2-oxopropanoate (R11065, EC 5.3.3.19). Catalysed by 3-[(4R)-4-hydroxycyclohexa-1,5-dien-1-yl]-2-oxopropanoate isomerase: GYO_4159.
(3) 3-[(1E,4R)-4-Hydroxycyclohex-2-en-1-ylidene]-2-oxopropanoate => (3E)-3-[(1R,5R,6S)-5-Hydroxy-7-oxabicyclo[4.1.0]heptan-2-ylidene]-2-oxopropanoate. Reaction R11066. No gene is listed for this step.
(4) (3E)-3-[(1R,5R,6S)-5-Hydroxy-7-oxabicyclo[4.1.0]heptan-2-ylidene]-2-oxopropanoate <=> 3-[(1R,2S,5R,6S)-5-Hydroxy-7-oxabicyclo[4.1.0]heptan-2-yl]-2-oxopropanoate. (3E)-3-[(1R,5R,6S)-5-Hydroxy-7-oxabicyclo[4.1.0]heptan-2-ylidene]-2-oxopropanoate + NADH + H+ <=> 3-[(1R,2S,5R,6S)-5-Hydroxy-7-oxabicyclo[4.1.0]heptan-2-yl]-2-oxopropanoate + NAD+ (R11067). Catalysed by bacilysin biosynthesis oxidoreductase BacG: GYO_4154.
(5) 3-[(1R,2S,5R,6S)-5-Hydroxy-7-oxabicyclo[4.1.0]heptan-2-yl]-2-oxopropanoate <=> L-Dihydroanticapsin. 3-[(1R,2S,5R,6S)-5-Hydroxy-7-oxabicyclo[4.1.0]heptan-2-yl]-2-oxopropanoate + L-Phenylalanine <=> L-Dihydroanticapsin + Phenylpyruvate (R11068). Catalysed by bacilysin biosynthesis transaminase BacF: GYO_4155.
(6) L-Dihydroanticapsin <=> L-Anticapsin. L-Dihydroanticapsin + NAD+ <=> L-Anticapsin + NADH + H+ (R10917, EC 1.1.1.385). Catalysed by dihydroanticapsin dehydrogenase: GYO_4158.
(7) L-Anticapsin <=> Bacilysin. L-Anticapsin + L-Alanine + ATP <=> Bacilysin + Orthophosphate + ADP (R11064, EC 6.3.2.49). Catalysed by L-alanine-L-anticapsin ligase: bacD (GYO_4157).

## Pantothenate biosynthesis, valine/L-aspartate => pantothenate (module M00119, complete in this genome)
(1) L-Valine <=> 3-Methyl-2-oxobutanoic acid. Reaction R01214 (GYO_0437, GYO_4256), as in step 5 of module M00019.
(2) 3-Methyl-2-oxobutanoic acid <=> 2-Dehydropantoate. 5,10-Methylenetetrahydrofolate + 3-Methyl-2-oxobutanoic acid + H2O <=> Tetrahydrofolate + 2-Dehydropantoate (R01226, EC 2.1.2.11). Catalysed by 3-methyl-2-oxobutanoate hydroxymethyltransferase: panB (GYO_2469).
(3) 2-Dehydropantoate <=> (R)-Pantoate. (R)-Pantoate + NADP+ <=> 2-Dehydropantoate + NADPH + H+ (R02472, EC 1.1.1.169). Catalysed by 2-dehydropantoate 2-reductase: GYO_1780, GYO_1857.
(4) New starting compound: L-Aspartate <=> beta-Alanine. L-Aspartate <=> beta-Alanine + CO2 (R00489, EC 4.1.1.11). Catalysed by aspartate 1-decarboxylase: panD (GYO_2467).
(5) (R)-Pantoate + beta-Alanine <=> Pantothenate. ATP + (R)-Pantoate + beta-Alanine <=> AMP + Diphosphate + Pantothenate (R02473, EC 6.3.2.1). Catalysed by pantoate--beta-alanine ligase: panC (GYO_2468).

## Leucine biosynthesis, 2-oxoisovalerate => 2-oxoisocaproate (module M00432, complete in this genome)
(1) 3-Methyl-2-oxobutanoic acid + Acetyl-CoA <=> alpha-Isopropylmalate. alpha-Isopropylmalate + CoA <=> Acetyl-CoA + 3-Methyl-2-oxobutanoic acid + H2O (R01213, EC 2.3.3.13). Catalysed by 2-isopropylmalate synthase: leuA (GYO_3073).
(2) alpha-Isopropylmalate <=> (2R,3S)-3-Isopropylmalate. alpha-Isopropylmalate <=> 2-Isopropylmaleate + H2O (R03968, EC 4.2.1.33). Catalysed by 3-isopropylmalate/(R)-2-methylmalate dehydratase large subunit: leuC (GYO_3071); 3-isopropylmalate/(R)-2-methylmalate dehydratase small subunit: leuD (GYO_3070). Then: (2R,3S)-3-Isopropylmalate <=> 2-Isopropylmaleate + H2O (R04001, EC 4.2.1.33). Catalysed by 3-isopropylmalate/(R)-2-methylmalate dehydratase large subunit: leuC; 3-isopropylmalate/(R)-2-methylmalate dehydratase small subunit: leuD.
(3) (2R,3S)-3-Isopropylmalate => 4-Methyl-2-oxopentanoate. (2R,3S)-3-Isopropylmalate + NAD+ <=> (2S)-2-Isopropyl-3-oxosuccinate + NADH + H+ (R04426, EC 1.1.1.85). Catalysed by 3-isopropylmalate dehydrogenase: leuB (GYO_3072). Then: 4-Methyl-2-oxopentanoate + CO2 <=> (2S)-2-Isopropyl-3-oxosuccinate (R01652). Non-enzymatic.

## C10-C20 isoprenoid biosynthesis, bacteria (module M00364, complete in this genome)
(1) Dimethylallyl diphosphate + Isopentenyl diphosphate <=> Geranyl diphosphate. Dimethylallyl diphosphate + Isopentenyl diphosphate <=> Diphosphate + Geranyl diphosphate (R01658, EC 2.5.1.1). Catalysed by geranylgeranyl diphosphate synthase, type II: GYO_2688.
(2) Geranyl diphosphate + Isopentenyl diphosphate <=> trans,trans-Farnesyl diphosphate. Geranyl diphosphate + Isopentenyl diphosphate <=> Diphosphate + trans,trans-Farnesyl diphosphate (R02003, EC 2.5.1.10). Catalysed by geranylgeranyl diphosphate synthase, type II: GYO_2688.
(3) trans,trans-Farnesyl diphosphate + Isopentenyl diphosphate <=> Geranylgeranyl diphosphate. trans,trans-Farnesyl diphosphate + Isopentenyl diphosphate <=> Diphosphate + Geranylgeranyl diphosphate (R02061, EC 2.5.1.29). Catalysed by geranylgeranyl diphosphate synthase, type II: GYO_2688.

## Kanosamine biosynthesis, glucose-6P => kanosamine (module M00877, complete in this genome)
(1) D-Glucose 6-phosphate <=> 3-Dehydro-D-glucose 6-phosphate. D-Glucose 6-phosphate + NAD+ <=> 3-Dehydro-D-glucose 6-phosphate + NADH + H+ (R10519, EC 1.1.1.361). Catalysed by glucose-6-phosphate 3-dehydrogenase: GYO_1357.
(2) 3-Dehydro-D-glucose 6-phosphate <=> Kanosamine 6-phosphate. Kanosamine 6-phosphate + 2-Oxoglutarate <=> 3-Dehydro-D-glucose 6-phosphate + L-Glutamate (R10698, EC 2.6.1.104). Catalysed by 3-dehydro-glucose-6-phosphate---glutamate transaminase: GYO_1359.
(3) Kanosamine 6-phosphate <=> Kanosamine. Kanosamine 6-phosphate + H2O <=> Kanosamine + Orthophosphate (R10547, EC 3.1.3.92). Catalysed by kanosamine-6-phosphate phosphatase: GYO_1358.

## Cysteine biosynthesis, serine => cysteine (module M00021, complete in this genome)
(1) L-Serine <=> O-Acetyl-L-serine. L-Serine + Acetyl-CoA <=> O-Acetyl-L-serine + CoA (R00586, EC 2.3.1.30). Catalysed by serine O-acetyltransferase: cysE (GYO_0121).
(2) O-Acetyl-L-serine + Hydrogen sulfide <=> L-Cysteine. O-Acetyl-L-serine + Hydrogen sulfide <=> L-Cysteine + Acetate (R00897, EC 2.5.1.47). Catalysed by cysteine synthase: cysK (GYO_0086), GYO_3245.

## Heme biosynthesis, plants and bacteria, glutamate => heme (module M00121, partly present)
(1) L-Glutamate <=> L-Glutamyl-tRNA(Glu). Reaction R05578. No gene is listed for this step.
(2) L-Glutamyl-tRNA(Glu) <=> (S)-4-Amino-5-oxopentanoate. Reaction R04109 (hemA), as in step 1 of module M00846.
(3) (S)-4-Amino-5-oxopentanoate <=> 5-Aminolevulinate. Reaction R02272 (GYO_1139, GYO_3056), as in step 2 of module M00846.
(4) 5-Aminolevulinate <=> Porphobilinogen. Reaction R00036 (hemB), as in step 3 of module M00846.
(5) Porphobilinogen <=> Hydroxymethylbilane. Reaction R00084 (hemC), as in step 4 of module M00846.
(6) Hydroxymethylbilane <=> Uroporphyrinogen III. Reaction R03165 (GYO_1531, GYO_3058, GYO_0535), as in step 5 of module M00846.
(7) Uroporphyrinogen III <=> Coproporphyrinogen III. Uroporphyrinogen III <=> Coproporphyrinogen III + 4 CO2 (R03197, EC 4.1.1.37). Catalysed by uroporphyrinogen decarboxylase: hemE (GYO_1307).
(8) Coproporphyrinogen III <=> Protoporphyrinogen IX. Coproporphyrinogen III + 2 S-Adenosyl-L-methionine <=> Protoporphyrinogen IX + 2 CO2 + 2 L-Methionine + 2 5'-Deoxyadenosine (R06895, EC 1.3.98.3). Catalysed by oxygen-independent coproporphyrinogen III oxidase: GYO_1275, GYO_2818.
(9) Protoporphyrinogen IX <=> Protoporphyrin. Protoporphyrinogen IX + 3 Oxygen <=> Protoporphyrin + 3 Hydrogen peroxide (R03222, EC 1.3.3.4). Catalysed by protoporphyrinogen/coproporphyrinogen III oxidase: hemG (GYO_1310).
(10) Protoporphyrin <=> Heme. Protoporphyrin + Fe2+ <=> Heme + 2 H+ (R00310, EC 4.98.1.1). Catalysed by protoporphyrin/coproporphyrin ferrochelatase: hemH (GYO_1309).

## Lysine biosynthesis, DAP aminotransferase pathway, aspartate => lysine (module M00527, partly present)
(1) L-Aspartate <=> 4-Phospho-L-aspartate. Reaction R00480 (yclM, GYO_2032, lysC), as in step 1 of module M00018.
(2) 4-Phospho-L-aspartate <=> L-Aspartate 4-semialdehyde. Reaction R02291 (asd), as in step 2 of module M00018.
(3) L-Aspartate 4-semialdehyde <=> (2S,4S)-4-Hydroxy-2,3,4,5-tetrahydrodipicolinate. L-Aspartate 4-semialdehyde + Pyruvate <=> (2S,4S)-4-Hydroxy-2,3,4,5-tetrahydrodipicolinate + H2O (R10147, EC 4.3.3.7). Catalysed by 4-hydroxy-tetrahydrodipicolinate synthase: GYO_0723, dapA (GYO_2033).
(4) (2S,4S)-4-Hydroxy-2,3,4,5-tetrahydrodipicolinate <=> 2,3,4,5-Tetrahydrodipicolinate. 2,3,4,5-Tetrahydrodipicolinate + NAD+ + H2O <=> (2S,4S)-4-Hydroxy-2,3,4,5-tetrahydrodipicolinate + NADH + H+ (R04198, EC 1.17.1.8). Catalysed by 4-hydroxy-tetrahydrodipicolinate reductase: dapB (GYO_2476). Alternatively: 2,3,4,5-Tetrahydrodipicolinate + NADP+ + H2O <=> (2S,4S)-4-Hydroxy-2,3,4,5-tetrahydrodipicolinate + NADPH + H+ (R04199, EC 1.17.1.8). Catalysed by 4-hydroxy-tetrahydrodipicolinate reductase: dapB.
(5) 2,3,4,5-Tetrahydrodipicolinate <=> LL-2,6-Diaminoheptanedioate. Reaction R07613. No gene is listed for this step.
